1958780.3 (emmamglass/ProbioticsAndWomensHealth): Vitamin B6 metabolism
Organism: Clostridium merdae
12 reactions and 8 genes.
The model file names no subsystems; reactions are grouped by the subsystem or pathway that their identifiers have in BiGG, VMH, KEGG or MetaCyc, so a group may be only a fragment of its pathway.
The model names genes by KEGG entries, such as ova:OBV_32760. These are probably homologs, not this organism's own genes.

1. Pyridoxine:oxygen oxidoreductase (deaminating) (rxn01252_c), EC 1.1.3.12, 1.4.3.5
   Pyridoxol + O2 → Pyridoxal + H2O2  (cytosol)
   Genes: ova:OBV_32760 or geb:GM18_3286

2. Rxnbwi-11.D (rxn38691_c), EC 2.7.1.35
   ATP + Pyridoxal ⇌ ADP + Pyridoxal phosphate + H+  (cytosol)
   Genes: eha:Ethha_2007

3. PYRIDOXINE-4-DEHYDROGENASE-RXN (rxn38275_c), EC 1.1.1.65
   NADP + Pyridoxol ⇌ NADPH + H+ + Pyridoxal  (cytosol)
   Genes: rru:Rru_A1059

4. Pyridoxamine:oxygen oxidoreductase (deaminating) (rxn01251_c), EC 1.4.3.5
   PM + H2O + O2 → NH3 + H2O2 + Pyridoxal  (cytosol)
   Genes: ova:OBV_32760 or geb:GM18_3286

5. O-Phospho-4-hydroxy-L-threonine phospho-lyase (adding water) (rxn03446_c), EC 4.2.3.1
   4-(Phosphonooxy)-threonine + H2O → 4-Hydroxy-L-threonine + Phosphate  (cytosol)
   Genes: rbp:B6259_05070 or tlt:OCC_14495

6. 2.7.1.35 (Plastidal) (rxn38692_c), EC 2.7.1.-
   ATP + Pyridoxol ⇌ ADP + H+ + Pyridoxine phosphate  (cytosol)
   Genes: eha:Ethha_2007

7. 1.4.3.5 (Plastidal) (rxn38693_c)
   Pyridoxine phosphate + O2 → Pyridoxal phosphate + H2O2  (cytosol)
   Genes: ova:OBV_32760 or geb:GM18_3286

8. 2.7.1.35 (Plastidal) (rxn38694_c)
   ATP + PM ⇌ ADP + H+ + Pyridoxamine phosphate  (cytosol)
   Genes: eha:Ethha_2007

9. 1.4.3.5 (Plastidal) (rxn31960_c)
   Pyridoxamine phosphate + H2O + O2 → NH3 + Pyridoxal phosphate + H2O2  (cytosol)
   Genes: ova:OBV_32760 or geb:GM18_3286

10. O-Phospho-4-hydroxy-L-threonine:2-oxoglutarate aminotransferase (rxn03445_c), EC 2.6.1.52
   4-(Phosphonooxy)-threonine + 2-Oxoglutarate ⇌ 2-Oxo-3-hydroxy-4-phosphobutanoate + L-Glutamate  (cytosol)
   Genes: ruj:E5Z56_06300

11. NAD-dependent threonine 4-phosphate dehydrogenase (rxn03951_c), EC 1.1.1.262
   NAD + 4-(Phosphonooxy)-threonine ⇌ 2-Amino-3-oxo-4-phosphonooxybutyrate + NADH + H+  (cytosol)
   Genes: rhk:Kim5_PC00514

12. rxn05116 (rxn05116_c)
   H+ + 2-Amino-3-oxo-4-phosphonooxybutyrate → 3-Amino-2-oxopropyl phosphate + CO2  (cytosol)
   Genes: rhk:Kim5_PC00514

Genes: ova:OBV_32760, geb:GM18_3286, rbp:B6259_05070, tlt:OCC_14495, eha:Ethha_2007, rru:Rru_A1059, ruj:E5Z56_06300, rhk:Kim5_PC00514